MetaCyc:starch biosynthesis in Arabidopsis thaliana
Subsystem of Model Exported from COBRA Toolbox (emilpaulitz/PCM), a genome-scale metabolic model of Arabidopsis thaliana. It holds 4 reactions and 14 genes.

1. alpha-D-Glucose 6-phosphate ketol-isomerase, EC 5.3.1.9
   alpha-D-Glucose 6-phosphate ⇌ D-Fructose 6-phosphate  (chloroplast)
   Genes: LOC102585856 or lcl_NW_006238928.1_prot_XP_006338083.1_198
   Rhea 11816, 11817; KEGG R02740; MetaNetX MNXR197739

2. Phosphoglucomutase, EC 5.4.2.2
   beta-D-glucose 6-phosphate ⇌ Glucose 1-phosphate  (chloroplast)
   Genes: LOC102585015 or lcl_NW_006238955.1_prot_NP_001275333.1_4834 or lcl_NW_006239173.1_prot_XP_006357632.1_24530 or lcl_NW_006239173.1_prot_XP_015169000.1_24531 or lcl_NW_006239332.1_prot_NP_001275281.1_30819
   KEGG R08639; MetaNetX MNXR145962

3. alpha-D-glucose 1,6-phosphomutase, EC 5.4.2.2
   2 H+, proton + Glucose 1-phosphate ⇌ D-Glucose 6-phosphate  (chloroplast)
   Genes: LOC102585015 or lcl_NW_006239332.1_prot_NP_001275281.1_30819
   KEGG R08639; MetaNetX MNXR145962

4. G1P adenylyltransferase, EC 2.7.7.27
   Adenosine 5-triphosphate + H+, proton + Glucose 1-phosphate → Diphosphate, Pyrophosphate + ADP-Glucose  (chloroplast)
   Genes: (APS2 [At1g05610] and APL2 [At1g27680]) or (APS2 [At1g05610] and APL4 [At2g21590]) or (APS2 [At1g05610] and APL3 [At4g39210]) or (APS2 [At1g05610] and lcl_NW_006239030.1_prot_NP_001275395.1_13936) or (APL2 [At1g27680] and (lcl_NW_006239040.1_prot_XP_006350010.1_14901 or lcl_NW_006239594.1_prot_NP_001275124.1_35943)) or (APL4 [At2g21590] and (lcl_NW_006239040.1_prot_XP_006350010.1_14901 or lcl_NW_006239594.1_prot_NP_001275124.1_35943)) or (APL3 [At4g39210] and (lcl_NW_006239040.1_prot_XP_006350010.1_14901 or lcl_NW_006239594.1_prot_NP_001275124.1_35943)) or (lcl_NW_006239030.1_prot_NP_001275395.1_13936 and (lcl_NW_006239040.1_prot_XP_006350010.1_14901 or lcl_NW_006239594.1_prot_NP_001275124.1_35943))
   Rhea 12120, 12121; KEGG R00948; MetaNetX MNXR145051

Genes: LOC102585856, lcl_NW_006238928.1_prot_XP_006338083.1_198, LOC102585015, lcl_NW_006239332.1_prot_NP_001275281.1_30819, lcl_NW_006238955.1_prot_NP_001275333.1_4834, lcl_NW_006239173.1_prot_XP_006357632.1_24530, lcl_NW_006239173.1_prot_XP_015169000.1_24531, APS2, APL2, APL4, APL3, lcl_NW_006239030.1_prot_NP_001275395.1_13936, lcl_NW_006239040.1_prot_XP_006350010.1_14901, lcl_NW_006239594.1_prot_NP_001275124.1_35943